Alanine, aspartate and glutamate metabolism in an organism or community that the file does not name
Subsystem of JCP8151B.KEGGprot (emmamglass/reconstructor), a genome-scale metabolic model of an organism or community that the file does not name. It holds 10 reactions and 12 genes.
The model file names no subsystems; reactions are grouped by the subsystem or pathway that their identifiers have in BiGG, VMH, KEGG or MetaCyc, so a group may be only a fragment of its pathway.
Identifiers like gvg:HMPREF0421_20588 are KEGG genes, often of other species, which seem to stand in for this genome's matching genes.

1. ARGSS (rxn27717_c), EC 6.3.4.5
   Citrulline + ATP + L-Aspartate → PPi + AMP + 2 H+ + L-Argininosuccinate  (cytosol)
   Genes: gvg:HMPREF0421_20588

2. 2-(Nomega-L-arginino)succinate arginine-lyase (fumarate-forming) (rxn27716_c), EC 4.3.2.1
   L-Argininosuccinate ⇌ L-Arginine + Fumarate  (cytosol)
   Genes: gvg:HMPREF0421_20589

3. L-Aspartate:ammonia ligase (AMP-forming) (rxn00340_c), EC 6.3.1.1, 6.3.5.4
   ATP + NH3 + L-Aspartate → PPi + AMP + 2 H+ + L-Asparagine  (cytosol)

4. Glutamate-Ammonia Ligase (rxn19836_c), EC 6.3.1.2
   ATP + NH3 + L-Glutamate → ADP + Phosphate + L-Glutamine + H+  (cytosol)
   Genes: gvg:HMPREF0421_20432 or gva:HMPREF0424_1112

5. GLUN (rxn30680_c), EC 3.5.1.2, 3.5.1.38, 6.3.5.4
   H2O + L-Glutamine → NH3 + L-Glutamate  (cytosol)
   Genes: gvg:HMPREF0421_20757 or gvg:HMPREF0421_20758 or haxi:HAALTHF_04080n

6. 2-oxoglutarate-glutamate aminotransferase (rxn30355_c), EC 2.6.1.1
   2-Oxoglutarate + L-Aspartate ⇌ Oxaloacetate + L-Glutamate  (cytosol)
   Genes: gvg:HMPREF0421_20325

7. ALT (rxn38029_c), EC 2.6.1.2
   2-Oxoglutarate + L-Alanine ⇌ Pyruvate + L-Glutamate  (cytosol)
   Genes: gvh:HMPREF9231_0108 or gvg:HMPREF0421_20798

8. Glucosamine--Fructose-6-Phosphate Aminotransferase (Isomerizing) (rxn32371_c), EC 2.6.1.16
   L-Glutamine + D-fructose-6-phosphate ⇌ L-Glutamate + D-Glucosamine phosphate  (cytosol)
   Genes: gvg:HMPREF0421_20924

9. GOGAT (rxn27889_c), EC 1.4.1.13
   NADP + 2 L-Glutamate ⇌ NADPH + 2-Oxoglutarate + L-Glutamine + H+  (cytosol)
   Genes: tle:Tlet_0421

10. Glutamate Dehydrogenase 2 (rxn27887_c), EC 1.4.1.3, 1.4.1.4
   H2O + NADP + L-Glutamate ⇌ NADPH + NH3 + 2-Oxoglutarate + H+  (cytosol)
   Genes: tle:Tlet_0421

Genes: gvg:HMPREF0421_20432, gva:HMPREF0424_1112, gvg:HMPREF0421_20325, gvg:HMPREF0421_20757, gvg:HMPREF0421_20758, haxi:HAALTHF_04080n, gvh:HMPREF9231_0108, gvg:HMPREF0421_20798, gvg:HMPREF0421_20589, gvg:HMPREF0421_20588, gvg:HMPREF0421_20924, tle:Tlet_0421